Model Exported from COBRA Toolbox (emilpaulitz/PCM): MetaCyc:TCA cycle II (plants and fungi)
Organism: an organism or community that the file does not name
7 reactions and 4 genes.

1. 2-oxoglutarate:NAD+ 2-oxidoreductase (CoA-succinylating);
   alpha-Ketoglutarate, 2-Oxoglutarate + CoA + NAD+ → NADH + H+, proton + Succinyl-CoA + CO2, carbon dioxide  (chloroplast)
   Genes: ATZin9_3G26170
   Note: Evidence and GPR from Uniprot or BRENDA

2. (S)-malate:NAD+ oxidoreductase (reversible), EC 1.1.1.37
   NADH + Oxaloacetate + H+, proton → Malate + NAD+  (chloroplast)
   Genes: ATZin9_3G43100

3. (S)-malate:NAD+ oxidoreductase, EC 1.1.1.37
   Malate + NAD+ → NADH + Oxaloacetate + H+, proton  (chloroplast)
   Genes: ATZin9_3G43100

4. acetyl-CoA:oxaloacetate C-acetyltransferase (thioester-hydrolysing), EC 2.3.3.1, 2.3.3.3, 2.3.3.5, 2.3.3.16
   H2O, water + [FA0705] CoA 2:0 [Acetyl coenzyme A] + Oxaloacetate → H+, proton + Citrate + CoA  (chloroplast)

5. citrate hydro-lyase (cis-aconitate-forming), EC 4.2.1.3
   Citrate → H2O, water + cis-Aconitate  (chloroplast)
   Genes: ATZin9_2G14970

6. citrate hydro-lyase (cis-aconitate-forming) (reversible), EC 4.2.1.3
   H2O, water + cis-Aconitate → Citrate  (chloroplast)
   Genes: ATZin9_2G14970

7. 2-oxoglutarate:NAD+ 2-oxidoreductase (CoA-succinylating);
   alpha-Ketoglutarate, 2-Oxoglutarate + CoA + NAD+ → NADH + H+, proton + Succinyl-CoA + CO2, carbon dioxide  (chloroplast)
   Genes: ATZin9_4G24020
   Note: Evidence and GPR from Uniprot or BRENDA